Threonine and Lysine Metabolism in an organism or community that the file does not name
Subsystem of SRR9274990.asm1 (Gibbons-Lab/2021_microbiome_course_data), a genome-scale metabolic model of an organism or community that the file does not name. It holds 16 reactions and 20 genes.
The model file names no subsystems; reactions are grouped by the subsystem or pathway that their identifiers have in BiGG, VMH, KEGG or MetaCyc, so a group may be only a fragment of its pathway.

reaction | equation | compartment | EC | gene rule | PMID
Aspartate kinase | L-Aspartate + ATP <=> 4-Phospho-L-aspartate + ADP | cytosol | 2.7.2.4 | k141_42_28 or k141_59_24 | -
Aspartate-semialdehyde dehydrogenase | L-Aspartate 4-semialdehyde + Nicotinamide adenine dinucleotide phosphate + Phosphate <=> 4-Phospho-L-aspartate + H+ + Nicotinamide adenine dinucleotide phosphate - reduced | cytosol | 1.2.1.11 | k141_59_22 | -
L-allo-threonine dehydrogenase | L-Allo-threonine + Nicotinamide adenine dinucleotide phosphate <=> L-2-Amino-3-oxobutanoate + H+ + Nicotinamide adenine dinucleotide phosphate - reduced | cytosol | 1.1.1.381 | - | -
Homoserine dehydrogenase (NADPH) | L-Homoserine + Nicotinamide adenine dinucleotide phosphate <=> L-Aspartate 4-semialdehyde + H+ + Nicotinamide adenine dinucleotide phosphate - reduced | cytosol | 1.1.1.3 | k141_59_24 or k141_8_19 | -
Dihydrodipicolinate synthase | L-Aspartate 4-semialdehyde + Pyruvate => 2,3-Dihydrodipicolinate + 2 H2O + H+ | cytosol | - | k141_19_119 or k141_56_18 | -
Dihydrodipicolinate reductase (NADPH) | 2,3-Dihydrodipicolinate + H+ + Nicotinamide adenine dinucleotide phosphate - reduced => Nicotinamide adenine dinucleotide phosphate + 2,3,4,5-Tetrahydrodipicolinate | cytosol | 1.3.1.26 | k141_56_19 | -
Tetrahydrodipicolinate succinylase | H2O + Succinyl-CoA + 2,3,4,5-Tetrahydrodipicolinate => Coenzyme A + N-Succinyl-2-L-amino-6-oxoheptanedioate | cytosol | 2.3.1.117 | k141_31_28 | -
Succinyldiaminopimelate transaminase | 2-Oxoglutarate + N-Succinyl-LL-2,6-diaminoheptanedioate <=> L-Glutamate + N-Succinyl-2-L-amino-6-oxoheptanedioate | cytosol | 2.6.1.17 | k141_28_111 or k141_3_5 or k141_44_28 or k141_6_33 | -
Homoserine kinase | ATP + L-Homoserine => ADP + H+ + O-Phospho-L-homoserine | cytosol | 2.7.1.39 | k141_8_18 | -
Threonine synthase | H2O + O-Phospho-L-homoserine => Phosphate + L-Threonine | cytosol | 4.2.3.1 | k141_28_138 | -
Threonine aldolase | L-Threonine => Acetaldehyde + Glycine | cytosol | 4.1.2.48, 4.1.2.5 | k141_28_139 or k141_28_74 | -
Succinyl-diaminopimelate desuccinylase | H2O + N-Succinyl-LL-2,6-diaminoheptanedioate => LL-2,6-Diaminoheptanedioate + Succinate | cytosol | 3.5.1.18 | k141_8_11 | -
Diaminopimelate epimerase | LL-2,6-Diaminoheptanedioate <=> Meso-2,6-Diaminoheptanedioate | cytosol | 5.1.1.7 | k141_12_43 | -
Diaminopimelate decarboxylase | Meso-2,6-Diaminoheptanedioate + H+ => CO2 + L-Lysine | cytosol | 4.1.1.20 | k141_8_20 | -
Lysine decarboxylase | H+ + L-Lysine => 1,5-Diaminopentane + CO2 | cytosol | 4.1.1.18 | k141_36_24 | -
L-allo-Threonine Aldolase | L-Allo-threonine => Acetaldehyde + Glycine | cytosol | - | k141_28_139 | -

Genes: k141_59_22, k141_42_28, k141_59_24, k141_8_20, k141_12_43, k141_56_19, k141_19_119, k141_56_18, k141_8_19, k141_8_18, k141_36_24, k141_8_11, k141_28_111, k141_3_5, k141_44_28, k141_6_33, k141_31_28, k141_28_139, k141_28_74, k141_28_138